# Cardiolipin Biosynthesis CL(22:5(4Z,7Z,10Z,13Z,16Z)/18:1(9Z)/14:0/18:1(9Z)) (SMP0321605)

Organism: Mus musculus
Category: Metabolite Pathway / Metabolic

## Summary
Cardiolipin (CL) is an important component of the inner mitochondrial membrane where it constitutes about 20% of the total lipid composition. It is essential for the optimal function of numerous enzymes that are involved in mitochondrial energy metabolism (Wikipedia). Cardiolipin biosynthesis occurs mainly in the mitochondria, but there also exists an alternative synthesis route for CDP-diacylglycerol that takes place in the endoplasmic reticulum. This second route may supplement this pathway. All membrane-localized enzymes are coloured dark green in the image. First, dihydroxyacetone phosphate (or glycerone phosphate) from glycolysis is used by the cytosolic enzyme glycerol-3-phosphate dehydrogenase [NAD(+)] to synthesize sn-glycerol 3-phosphate. Second, the mitochondrial outer membrane enzyme glycerol-3-phosphate acyltransferase esterifies an acyl-group to the sn-1 position of sn-glycerol 3-phosphate to form 1-acyl-sn-glycerol 3-phosphate (lysophosphatidic acid or LPA). Third, the enzyme 1-acyl-sn-glycerol-3-phosphate acyltransferase converts LPA into phosphatidic acid (PA or 1,2-diacyl-sn-glycerol 3-phosphate) by esterifying an acyl-group to the sn-2 position of the glycerol backbone. PA is then transferred to the inner mitochondrial membrane to continue cardiolipin synthesis. Fourth, magnesium-dependent phosphatidate cytidylyltransferase catalyzes the conversion of PA into CDP-diacylglycerol. Fifth, CDP-diacylglycerol--glycerol-3-phosphate 3-phosphatidyltransferase synthesizes phosphatidylglycerophosphate (PGP). Sixth, phosphatidylglycerophosphatase and protein-tyrosine phosphatase dephosphorylates PGP to form phosphatidylglycerol (PG). Last, cardiolipin synthase catalyzes the synthesis of cardiolipin by transferring a phosphatidyl group from a second CDP-diacylglycerol to PG. It requires a divalent metal cation cofactor.

## References
PMID 3027100, PMID 3755721, PMID 3015943, PMID 1721057, PMID 16682971, PMID 16141072